# Metabolic pathways - Cynoglossus semilaevis (tongue sole) (part 4 of 13)
KEGG pathway csem01100
Organism: Cynoglossus semilaevis (tongue sole) (Eukaryotes > Animals > Fishes > other Teleostei)
The steps and any description are KEGG's general ones. This genome's genes are matched to them by orthology.

[Citrate cycle, first carbon oxidation, oxaloacetate => 2-oxoglutarate (module M00010, complete in this genome)]
(3) Isocitrate <=> 2-Oxoglutarate. Isocitrate + NADP+ <=> Oxalosuccinate + NADPH + H+ (R01899, EC 1.1.1.42). Catalysed by isocitrate dehydrogenase: 103379375, idh2 (103379445), idh1 (103391570). Then: Oxalosuccinate <=> 2-Oxoglutarate + CO2 (R00268, EC 1.1.1.42). Catalysed by isocitrate dehydrogenase: 103379375, idh2, idh1. Alternatively: Isocitrate + NADP+ <=> 2-Oxoglutarate + CO2 + NADPH + H+ (R00267, EC 1.1.1.42). Catalysed by isocitrate dehydrogenase: 103379375, idh2, idh1. Alternatively: Isocitrate + NAD+ <=> 2-Oxoglutarate + CO2 + NADH + H+ (R00709, EC 1.1.1.41). Catalysed by isocitrate dehydrogenase (NAD+): 103378915, idh3a (103379971), idh3g (103384582), 103385211, idh3b (103386635).

[Coenzyme A biosynthesis, pantothenate => CoA (module M00120, complete in this genome)]
(1) Pantothenate <=> D-4'-Phosphopantothenate. ATP + Pantothenate <=> ADP + D-4'-Phosphopantothenate (R03018, EC 2.7.1.33). Catalysed by type II pantothenate kinase: pank2 (103382369), pank1a (103386859).
(2) D-4'-Phosphopantothenate <=> (R)-4'-Phosphopantothenoyl-L-cysteine. ATP + D-4'-Phosphopantothenate + L-Cysteine <=> AMP + Diphosphate + (R)-4'-Phosphopantothenoyl-L-cysteine (R04230, EC 6.3.2.51). Catalysed by phosphopantothenate---cysteine ligase (ATP): ppcs (103385673).
(3) (R)-4'-Phosphopantothenoyl-L-cysteine <=> Pantetheine 4'-phosphate. (R)-4'-Phosphopantothenoyl-L-cysteine <=> Pantetheine 4'-phosphate + CO2 (R03269, EC 4.1.1.36). Catalysed by phosphopantothenoylcysteine decarboxylase: ppcdc (103380228).
(4) Pantetheine 4'-phosphate <=> Dephospho-CoA. ATP + Pantetheine 4'-phosphate <=> Diphosphate + Dephospho-CoA (R03035, EC 2.7.7.3). Catalysed by phosphopantetheine adenylyltransferase / dephospho-CoA kinase: coasy (103381493).
(5) Dephospho-CoA <=> CoA. ATP + Dephospho-CoA <=> ADP + CoA (R00130, EC 2.7.1.24). Catalysed by dephospho-CoA kinase: dcakd (103381497); phosphopantetheine adenylyltransferase / dephospho-CoA kinase: coasy.

[Sphingosine biosynthesis (module M00099, complete in this genome)]
(1) Palmitoyl-CoA <=> 3-Dehydrosphinganine. Palmitoyl-CoA + L-Serine <=> 3-Dehydrosphinganine + CoA + CO2 (R01281, EC 2.3.1.50). Catalysed by serine palmitoyltransferase: sptlc2b (103380703), sptlc3 (103387336), sptlc1 (103389849).
(2) 3-Dehydrosphinganine <=> Sphinganine. Sphinganine + NADP+ <=> 3-Dehydrosphinganine + NADPH + H+ (R02978, EC 1.1.1.102). Catalysed by 3-dehydrosphinganine reductase: kdsr (103396178).
(3) Sphinganine <=> Dihydroceramide. Acyl-CoA + Sphinganine <=> CoA + Dihydroceramide (R06517, EC 2.3.1.291, 2.3.1.297, 2.3.1.298, 2.3.1.299). Catalysed by sphingoid base N-stearoyltransferase: cers1 (103393467); sphingoid base N-palmitoyltransferase: 103385495, cers5 (103386746), cers6 (103392228); very-long-chain ceramide synthase: cers2b (103388281); very-long-chain ceramide synthase / ultra-long-chain ceramide synthase: cers3a (103378927).
(4) Dihydroceramide <=> N-Acylsphingosine. Dihydroceramide + 2 Ferrocytochrome b5 + Oxygen + 2 H+ <=> N-Acylsphingosine + 2 Ferricytochrome b5 + 2 H2O (R06519, EC 1.14.19.17). Catalysed by sphingolipid 4-desaturase/C4-monooxygenase: degs2 (103376871), degs1 (103387773).
(5) N-Acylsphingosine <=> Sphingosine. N-Acylsphingosine + H2O <=> Fatty acid + Sphingosine (R01494, EC 3.5.1.23). Catalysed by alkaline ceramidase: acer2 (103383649), acer1 (103394911); acid ceramidase: asah1b (103384334); neutral ceramidase: asah2 (103382244).

[N-glycan precursor trimming (module M00073, complete in this genome)]
(1) (Glc)3 (GlcNAc)2 (Man)9 (Asn)1 <=> (Glc)2 (GlcNAc)2 (Man)9 (Asn)1. H2O + G00009 <=> beta-D-Glucose + G00171 (R05979, EC 3.2.1.106). Catalysed by mannosyl-oligosaccharide glucosidase: mogs (103383539).
(2) (Glc)2 (GlcNAc)2 (Man)9 (Asn)1 <=> (Glc)1 (GlcNAc)2 (Man)9 (Asn)1. H2O + G00171 <=> D-Glucose + G00010 (R05980, EC 3.2.1.207). Catalysed by mannosyl-oligosaccharide alpha-1,3-glucosidase: ganabb (103390815).
(3) (Glc)1 (GlcNAc)2 (Man)9 (Asn)1 <=> (GlcNAc)2 (Man)9 (Asn)1. H2O + G00010 <=> D-Glucose + G00011 (R05981, EC 3.2.1.207). Catalysed by mannosyl-oligosaccharide alpha-1,3-glucosidase: ganabb.
(4) (GlcNAc)2 (Man)9 (Asn)1 <=> (GlcNAc)2 (Man)8 (Asn)1. H2O + G00011 <=> D-Mannose + G10694 (R06722, EC 3.2.1.209). Catalysed by endoplasmic reticulum Man9GlcNAc2 1,2-alpha-mannosidase: man1b1a (103389019), man1b1b (103397364).
(5) (GlcNAc)2 (Man)8 (Asn)1 <=> (GlcNAc)2 (Man)5 (Asn)1. G10694 + 3 H2O <=> G00012 + 3 D-Mannose (R12479, EC 3.2.1.113). Catalysed by mannosyl-oligosaccharide alpha-1,2-mannosidase: man1a1 (103381156), 103387925, man1a2 (103391752).

[Keratan sulfate degradation (module M00079, complete in this genome)]
(1) Keratan sulfate <=> (Gal)2 (GlcNAc)2 (S)3. Reaction R07805. No gene is listed for this step.
(2) (Gal)2 (GlcNAc)2 (S)3 <=> (Gal)2 (GlcNAc)2 (S)2. G01945 + H2O <=> G01977 + Sulfate (R07806, EC 3.1.6.4). Catalysed by N-acetylgalactosamine-6-sulfatase: galns (103378683).
(3) (Gal)2 (GlcNAc)2 (S)2 <=> (Gal)1 (GlcNAc)2 (S)2. G01977 + H2O <=> G13073 + D-Galactose (R07807, EC 3.2.1.23). Catalysed by beta-galactosidase: glb1 (103383516).
(4) (Gal)1 (GlcNAc)2 (S)2 <=> (Gal)1 (GlcNAc)2 (S)1. G13073 + H2O <=> G13074 + Sulfate (R07808, EC 3.1.6.14). Catalysed by N-acetylglucosamine-6-sulfatase: gnsb.
(5) (Gal)1 (GlcNAc)2 (S)1 <=> (Gal)1 (GlcNAc)1 (S)1. G13074 + H2O <=> G01391 + N-Acetyl-D-glucosamine (R07809, EC 3.2.1.52). Catalysed by hexosaminidase: hexb (103390001).
- Alternative to steps 4-5: (Gal)1 (GlcNAc)2 (S)2 <=> (Gal)1 (GlcNAc)1 (S)1. G13073 + H2O <=> G01391 + N-Acetyl-D-glucosamine 6-sulfate (R07810, EC 3.2.1.52). Catalysed by hexosaminidase: hexb.

[Guanine ribonucleotide degradation, GMP => Urate (module M00959, complete in this genome)]
(1) GMP <=> Guanosine. GMP + H2O <=> Guanosine + Orthophosphate (R01227, EC 3.1.3.5). Catalysed by 5'-nucleotidase: nt5c1bb, nt5m, nt5c2b, 103389082, 103391501, nt5c1aa; 5'-nucleotidase: nt5e.
(2) Guanosine <=> Guanine. Guanosine + Orthophosphate <=> Guanine + alpha-D-Ribose 1-phosphate (R02147, EC 2.4.2.1). Catalysed by purine-nucleoside phosphorylase: pnp6, pnp5a, pnp4a, pnp4b, pnp5b; purine-nucleoside/S-methyl-5'-thioadenosine phosphorylase / adenosine deaminase: lacc1.
(3) Guanine <=> Xanthine. Guanine + H2O <=> Xanthine + Ammonia (R01676, EC 3.5.4.3). Catalysed by guanine deaminase: gda (103398224).
(4) Xanthine <=> Urate. Reaction R02103 (xdh), as in step 7 of module M00958. Alternatively: Reaction R02107 (xdh), as in step 7 of module M00958.

[CMP-Neu5Ac/Neu5Gc biosynthesis, animals, UDP-GlcNAc => CMP-Neu5Ac => CMP-Neu5Gc (module M00955, complete in this genome)]
(1) UDP-N-acetyl-alpha-D-glucosamine <=> N-Acetyl-D-mannosamine. UDP-N-acetyl-alpha-D-glucosamine + H2O <=> N-Acetyl-D-mannosamine + UDP (R00414, EC 3.2.1.183). Catalysed by bifunctional UDP-N-acetylglucosamine 2-epimerase / N-acetylmannosamine kinase: gne (103384128).
(2) N-Acetyl-D-mannosamine <=> N-Acetyl-D-mannosamine 6-phosphate. ATP + N-Acetyl-D-mannosamine <=> ADP + N-Acetyl-D-mannosamine 6-phosphate (R02705, EC 2.7.1.60). Catalysed by bifunctional UDP-N-acetylglucosamine 2-epimerase / N-acetylmannosamine kinase: gne.
(3) N-Acetyl-D-mannosamine 6-phosphate <=> N-Acetylneuraminate 9-phosphate. N-Acetylneuraminate 9-phosphate + Orthophosphate <=> N-Acetyl-D-mannosamine 6-phosphate + Phosphoenolpyruvate + H2O (R04435, EC 2.5.1.56, 2.5.1.57). Catalysed by sialic acid synthase: 103384124, 103384125.
(4) N-Acetylneuraminate 9-phosphate <=> N-Acetylneuraminate. N-Acetylneuraminate 9-phosphate + H2O <=> N-Acetylneuraminate + Orthophosphate (R01805, EC 3.1.3.29). Catalysed by N-acylneuraminate-9-phosphatase: nanp (103387494).
(5) N-Acetylneuraminate <=> CMP-N-acetylneuraminate. CTP + N-Acetylneuraminate <=> Diphosphate + CMP-N-acetylneuraminate (R01117, EC 2.7.7.43). Catalysed by N-acylneuraminate/3-deoxy-D-glycero-D-galacto-nononate cytidylyltransferase: cmasa (103386081).
(6) CMP-N-acetylneuraminate <=> CMP-N-glycoloylneuraminate. Reaction R01115. No gene is listed for this step.

[C21-Steroid hormone biosynthesis, progesterone => cortisol/cortisone (module M00109, complete in this genome)]
(1) Progesterone <=> 17alpha-Hydroxyprogesterone. Reaction R02211. No gene is listed for this step.
(2) 17alpha-Hydroxyprogesterone <=> 11-Deoxycortisol. 17alpha-Hydroxyprogesterone + [Reduced NADPH---hemoprotein reductase] + Oxygen <=> 11-Deoxycortisol + [Oxidized NADPH---hemoprotein reductase] + H2O (R03326, EC 1.14.14.16). Catalysed by steroid 21-monooxygenase: cyp21a2 (103388483).
(3) 11-Deoxycortisol <=> Cortisol. 11-Deoxycortisol + 2 Reduced ferredoxin + Oxygen + 2 H+ <=> Cortisol + 2 Oxidized ferredoxin + H2O (R02843, EC 1.14.15.4). Catalysed by steroid 11beta-monooxygenase: cyp11c1 (103388284).
(4) Cortisol <=> Cortisone. Cortisol + NAD+ <=> Cortisone + NADH + H+ (R02834, EC 1.1.1.-). Catalysed by corticosteroid 11-beta-dehydrogenase isozyme 2: hsd11b2 (103378825). Alternatively: Cortisol + NADP+ <=> Cortisone + NADPH + H+ (R02836, EC 1.1.1.146). Catalysed by corticosteroid 11-beta-dehydrogenase isozyme 1: hsd11b1l (103399936).

[Thyroid hormone biosynthesis, tyrosine => triiodothyronine/thyroxine (module M00043, complete in this genome)]
(1) L-Tyrosine <=> 3-Iodo-L-tyrosine. Hydroiodic acid + 3-Iodo-L-tyrosine <=> Iodine + L-Tyrosine (R03539, EC 1.11.1.8). Catalysed by thyroid peroxidase: tpo (103379991), epx (103380299).
(2) 3-Iodo-L-tyrosine <=> 3,5-Diiodo-L-tyrosine. Hydroiodic acid + 3,5-Diiodo-L-tyrosine <=> 3-Iodo-L-tyrosine + Iodine (R03973, EC 1.11.1.8). Catalysed by thyroid peroxidase: tpo, epx.
(3) 3,5-Diiodo-L-tyrosine <=> Triiodothyronine. 3-Iodo-L-tyrosine + 3,5-Diiodo-L-tyrosine + Hydrogen peroxide <=> Triiodothyronine + Dehydroalanine + 2 H2O (R03953, EC 1.11.1.8). Catalysed by thyroid peroxidase: tpo, epx.
(4) From the product of step 2: 3,5-Diiodo-L-tyrosine <=> Thyroxine. 2 3,5-Diiodo-L-tyrosine + Hydrogen peroxide <=> Thyroxine + Dehydroalanine + 2 H2O (R03208, EC 1.11.1.8). Catalysed by thyroid peroxidase: tpo, epx.

[Methionine degradation (module M00035, complete in this genome)]
(1) L-Methionine <=> S-Adenosyl-L-methionine. Reaction R00177 (103381618, mat1a, mat2aa, mat2b), as in step 1 of module M00034.
(2) S-Adenosyl-L-methionine <=> S-Adenosyl-L-homocysteine. S-Adenosyl-L-methionine + DNA cytosine <=> S-Adenosyl-L-homocysteine + 5-Methylcytosine in DNA (R04858, EC 2.1.1.37). Catalysed by DNA (cytosine-5)-methyltransferase 1: dnmt1 (103392576); DNA (cytosine-5)-methyltransferase 3: dnmt3a (103380388), 103381119.
(3) S-Adenosyl-L-homocysteine <=> L-Homocysteine. S-Adenosyl-L-homocysteine + H2O <=> Adenosine + L-Homocysteine (R00192, EC 3.13.2.1). Catalysed by adenosylhomocysteinase: 103380166, ahcyl2b (103382885), ahcyl1 (103384802), 103385880, ahcy (103386780).
(4) L-Serine + L-Homocysteine <=> L-Cystathionine. L-Serine + L-Homocysteine <=> L-Cystathionine + H2O (R01290, EC 4.2.1.22). Catalysed by cystathionine beta-synthase: 103389253, 103391608.

[Adenine ribonucleotide biosynthesis, IMP => ADP,ATP (module M00049, complete in this genome)]
(1) IMP <=> N6-(1,2-Dicarboxyethyl)-AMP. GTP + IMP + L-Aspartate <=> GDP + Orthophosphate + N6-(1,2-Dicarboxyethyl)-AMP (R01135, EC 6.3.4.4). Catalysed by adenylosuccinate synthase: adss2 (103387073), adss1 (103387827), adss2l (103394740).
(2) N6-(1,2-Dicarboxyethyl)-AMP <=> AMP. N6-(1,2-Dicarboxyethyl)-AMP <=> Fumarate + AMP (R01083, EC 4.3.2.2). Catalysed by adenylosuccinate lyase: adsl.
(3) AMP => ADP. ATP + AMP <=> 2 ADP (R00127, EC 2.7.4.3). Catalysed by adenylate kinase: 103376858, 103381199, 103384460, 103387951, ak1 (103390192), ak2 (103393894), ak4 (103395549), ak5 (103396699), ak8 (103397966), 103398972; adenylate kinase: ak6 (103397381); adenylate/nucleoside-diphosphate kinase: ak9. Alternatively: Nucleoside triphosphate + AMP <=> NDP + ADP (R00333, EC 2.7.4.10). Catalysed by nucleoside-triphosphate--adenylate kinase: ak3 (103389215).
(4) ADP <=> ATP. ATP + NDP <=> ADP + Nucleoside triphosphate (R00331, EC 2.7.4.6). Catalysed by nucleoside-diphosphate kinase: 103382188, nme4, nme3, 103393462, nme6, 103399693, nme7; adenylate/nucleoside-diphosphate kinase: ak9.

[Inositol phosphate metabolism, PI=> PIP2 => Ins(1,4,5)P3 => Ins(1,3,4,5)P4 (module M00130, complete in this genome)]
(1) 1-Phosphatidyl-D-myo-inositol <=> 1-Phosphatidyl-1D-myo-inositol 4-phosphate. ATP + 1-Phosphatidyl-D-myo-inositol <=> ADP + 1-Phosphatidyl-1D-myo-inositol 4-phosphate (R03361, EC 2.7.1.67). Catalysed by phosphatidylinositol 4-kinase A: pi4kaa (103389979), pi4kab (103397756); phosphatidylinositol 4-kinase type 2: pi4k2a (103383936), pi4k2b (103384189); phosphatidylinositol 4-kinase B: 103388053, pi4kb (103393831).
(2) 1-Phosphatidyl-1D-myo-inositol 4-phosphate <=> 1-Phosphatidyl-D-myo-inositol 4,5-bisphosphate. ATP + 1-Phosphatidyl-1D-myo-inositol 4-phosphate <=> ADP + 1-Phosphatidyl-D-myo-inositol 4,5-bisphosphate (R03469, EC 2.7.1.68). Catalysed by 1-phosphatidylinositol-4-phosphate 5-kinase: pip5k1ca (103376757), 103388166, pip5k1ba (103389047), 103394543, 103395913, pip5k1bb (103398138).
(3) 1-Phosphatidyl-D-myo-inositol 4,5-bisphosphate <=> D-myo-Inositol 1,4,5-trisphosphate. 1-Phosphatidyl-D-myo-inositol 4,5-bisphosphate + H2O <=> D-myo-Inositol 1,4,5-trisphosphate + 1,2-Diacyl-sn-glycerol (R03435, EC 3.1.4.11). Catalysed by phosphatidylinositol phospholipase C, gamma-1: plcg1 (103385539), 103399890; phosphatidylinositol phospholipase C, delta: plcd1a (103377214), 103382183, plcd4a (103389737), plcd4b (103392383), 103392750, 103396221; phosphatidylinositol phospholipase C, beta: plcb1 (103381058), plcb4b (103381059), plcb3 (103385127), 103387749, plcb2 (103389807); phosphatidylinositol phospholipase C, gamma-2: plcg2 (103379748); phosphatidylinositol phospholipase C, epsilon: plce1 (103381430); phosphatidylinositol phospholipase C, eta: plch1 (103378373), plch2a (103384884), plch2b (103385692).
(4) D-myo-Inositol 1,4,5-trisphosphate <=> 1D-myo-Inositol 1,3,4,5-tetrakisphosphate. ATP + D-myo-Inositol 1,4,5-trisphosphate <=> ADP + 1D-myo-Inositol 1,3,4,5-tetrakisphosphate (R03433, EC 2.7.1.127). Catalysed by 1D-myo-inositol-triphosphate 3-kinase: itpka (103377479), itpkcb (103378444), itpkb (103380743).

[Inositol phosphate metabolism, Ins(1,3,4,5)P4 => Ins(1,3,4)P3 => myo-inositol (module M00131, complete in this genome)]
(1) 1D-myo-Inositol 1,3,4,5-tetrakisphosphate <=> 1D-myo-Inositol 1,3,4-trisphosphate. 1D-myo-Inositol 1,3,4,5-tetrakisphosphate + H2O <=> 1D-myo-Inositol 1,3,4-trisphosphate + Orthophosphate (R03430, EC 3.1.3.56). Catalysed by inositol polyphosphate 5-phosphatase INPP5A: inpp5a (103387519), inpp5l (103397339); inositol polyphosphate 5-phosphatase INPP5J/K: inpp5ka (103377799), inpp5ja (103390480).
(2) 1D-myo-Inositol 1,3,4-trisphosphate <=> D-myo-Inositol 3,4-bisphosphate. 1D-myo-Inositol 1,3,4-trisphosphate + H2O <=> D-myo-Inositol 3,4-bisphosphate + Orthophosphate (R03427, EC 3.1.3.57). Catalysed by inositol polyphosphate 1-phosphatase: inpp1 (103386015).
(3) D-myo-Inositol 3,4-bisphosphate <=> 1D-myo-Inositol 3-phosphate. D-myo-Inositol 3,4-bisphosphate + H2O <=> 1D-myo-Inositol 3-phosphate + Orthophosphate (R04372, EC 3.1.3.66). Catalysed by inositol polyphosphate-4-phosphatase: inpp4b (103383335), 103389601, inpp4aa (103391700).
(4) 1D-myo-Inositol 3-phosphate <=> myo-Inositol. 1D-myo-Inositol 3-phosphate + H2O <=> myo-Inositol + Orthophosphate (R01187, EC 3.1.3.25). Catalysed by myo-inositol-1(or 4)-monophosphatase: 103377371.

[C1-unit interconversion, eukaryotes (module M00141, complete in this genome)]
(1) Tetrahydrofolate <=> 5,10-Methylenetetrahydrofolate. 5,10-Methylenetetrahydrofolate + Glycine + H2O <=> Tetrahydrofolate + L-Serine (R00945, EC 2.1.2.1). Catalysed by glycine hydroxymethyltransferase: shmt2 (103386407), shmt1 (103393339).
(2) 5,10-Methylenetetrahydrofolate <=> 5,10-Methenyltetrahydrofolate. 5,10-Methylenetetrahydrofolate + NADP+ <=> 5,10-Methenyltetrahydrofolate + NADPH (R01220, EC 1.5.1.5). Catalysed by methylenetetrahydrofolate dehydrogenase (NADP+) / methenyltetrahydrofolate cyclohydrolase / formyltetrahydrofolate synthetase: mthfd1b (103390162).
(3) 5,10-Methenyltetrahydrofolate <=> 10-Formyltetrahydrofolate. 5,10-Methenyltetrahydrofolate + H2O <=> 10-Formyltetrahydrofolate + H+ (R01655, EC 3.5.4.9). Catalysed by methylenetetrahydrofolate dehydrogenase (NADP+) / methenyltetrahydrofolate cyclohydrolase / formyltetrahydrofolate synthetase: mthfd1b.
(4) 10-Formyltetrahydrofolate <=> Tetrahydrofolate. Tetrahydrofolate + Formate + ATP <=> ADP + Orthophosphate + 10-Formyltetrahydrofolate (R00943, EC 6.3.4.3). Catalysed by methylenetetrahydrofolate dehydrogenase (NADP+) / methenyltetrahydrofolate cyclohydrolase / formyltetrahydrofolate synthetase: mthfd1b; monofunctional C1-tetrahydrofolate synthase, mitochondrial: mthfd1l (103381100).

[Glycosaminoglycan biosynthesis, linkage tetrasaccharide (module M00057, complete in this genome)]
(1) [Protein]-L-serine <=> (Xyl)1 (Ser)1. UDP-D-xylose + [Protein]-L-serine <=> UDP + G00154 (R05925, EC 2.4.2.26). Catalysed by protein xylosyltransferase: xylt1 (103384069), xylt2 (103393209), 103393434.
(2) (Xyl)1 (Ser)1 <=> (Gal)1 (Xyl)1 (Ser)1. UDP-D-galactose + G00154 <=> UDP + G00155 (R05926, EC 2.4.1.133). Catalysed by xylosylprotein 4-beta-galactosyltransferase: b4galt7 (103391078).
(3) (Gal)1 (Xyl)1 (Ser)1 <=> (Gal)2 (Xyl)1 (Ser)1. UDP-D-galactose + G00155 <=> UDP + G00156 (R05927, EC 2.4.1.134). Catalysed by galactosylxylosylprotein 3-beta-galactosyltransferase: b3galt6 (103386136).
(4) (Gal)2 (Xyl)1 (Ser)1 <=> (Gal)2 (GlcA)1 (Xyl)1 (Ser)1. UDP-D-glucuronate + G00156 <=> UDP + G00157 (R05928, EC 2.4.1.135). Catalysed by galactosylgalactosylxylosylprotein 3-beta-glucuronosyltransferase 3: b3gat3 (103384246).

[Melatonin biosynthesis, animals, tryptophan => serotonin => melatonin (module M00037, complete in this genome)]
(1) L-Tryptophan <=> 5-Hydroxy-L-tryptophan. Tetrahydrobiopterin + L-Tryptophan + Oxygen <=> 5-Hydroxy-L-tryptophan + Dihydrobiopterin + H2O (R01814, EC 1.14.16.4). Catalysed by tryptophan 5-monooxygenase: tph2 (103379608), tph1a (103380212).
(2) 5-Hydroxy-L-tryptophan <=> Serotonin. 5-Hydroxy-L-tryptophan <=> Serotonin + CO2 (R02701, EC 4.1.1.28). Catalysed by aromatic-L-amino-acid/L-tryptophan decarboxylase: ddc.
(3) Serotonin <=> N-Acetylserotonin. Acetyl-CoA + Serotonin <=> CoA + N-Acetylserotonin (R02911, EC 2.3.1.87). Catalysed by arylalkylamine N-acetyltransferase: aanat1 (103383775), aanat2 (103392596), 103393389.
(4) N-Acetylserotonin <=> Melatonin. S-Adenosyl-L-methionine + N-Acetylserotonin <=> S-Adenosyl-L-homocysteine + Melatonin (R03130, EC 2.1.1.4). Catalysed by acetylserotonin O-methyltransferase: asmt (103392244).

[Histidine degradation, histidine => N-formiminoglutamate => glutamate (module M00045, complete in this genome)]
(1) L-Histidine <=> Urocanate. L-Histidine <=> Urocanate + Ammonia (R01168, EC 4.3.1.3). Catalysed by histidine ammonia-lyase: hal (103380540).
(2) Urocanate <=> 4-Imidazolone-5-propanoate. 4-Imidazolone-5-propanoate <=> Urocanate + H2O (R02914, EC 4.2.1.49). Catalysed by urocanate hydratase: uroc1 (103385925).
(3) 4-Imidazolone-5-propanoate <=> N-Formimino-L-glutamate. 4-Imidazolone-5-propanoate + H2O <=> N-Formimino-L-glutamate (R02288, EC 3.5.2.7). Catalysed by imidazolonepropionase: amdhd1 (103382565).
(4) N-Formimino-L-glutamate <=> N-Formyl-L-glutamate. Reaction R02286. No gene is listed for this step.
(5) N-Formyl-L-glutamate <=> L-Glutamate. Reaction R00525. No gene is listed for this step.
- Alternative to steps 4-5: N-Formimino-L-glutamate <=> L-Glutamate. 5-Formiminotetrahydrofolate + L-Glutamate <=> Tetrahydrofolate + N-Formimino-L-glutamate (R02287, EC 2.1.2.5). Catalysed by glutamate formiminotransferase / formiminotetrahydrofolate cyclodeaminase: ftcd (103389813).

[Glycine cleavage system (module M00621, complete in this genome)]
(1) Glycine + Lipoylprotein <=> [Protein]-S8-aminomethyldihydrolipoyllysine + CO2 (R03425, EC 1.4.4.2). Catalysed by glycine cleavage system P protein (glycine dehydrogenase): gldc (103397551), 103397595.
(2) [Protein]-S8-aminomethyldihydrolipoyllysine + Tetrahydrofolate <=> Dihydrolipoylprotein + 5,10-Methylenetetrahydrofolate + Ammonia (R04125, EC 2.1.2.10). Catalysed by glycine cleavage system T protein (aminomethyltransferase): amt (103384987).
(3) Dihydrolipoylprotein <=> Lipoylprotein. Dihydrolipoylprotein + NAD+ <=> Lipoylprotein + NADH + H+ (R03815, EC 1.8.1.4). Catalysed by dihydrolipoyl dehydrogenase: dld.
(4) From the substrate of step 2: Glycine + Tetrahydrofolate <=> Ammonia + 5,10-Methylenetetrahydrofolate. Glycine + Tetrahydrofolate + NAD+ <=> 5,10-Methylenetetrahydrofolate + Ammonia + CO2 + NADH + H+ (R01221, EC 1.4.1.27). Catalysed by glycine cleavage system P protein (glycine dehydrogenase): gldc, 103397595; dihydrolipoyl dehydrogenase: dld; glycine cleavage system T protein (aminomethyltransferase): amt; glycine cleavage system H protein: 103380081, gcshb (103398420).

[Sulfoglycolipids biosynthesis, ceramide/1-alkyl-2-acylglycerol => sulfatide/seminolipid (module M00067, complete in this genome)]
(1) N-Acylsphingosine <=> Galactosylceramide. UDP-alpha-D-galactose + N-Acylsphingosine <=> UDP + Galactosylceramide (R01500, EC 2.4.1.47). Catalysed by ceramide galactosyltransferase: ugt8 (103383812).
(2) Galactosylceramide <=> Sulfatide. 3'-Phosphoadenylyl sulfate + Galactosylceramide <=> Adenosine 3',5'-bisphosphate + Sulfatide (R04017, EC 2.8.2.11). Catalysed by galactosylceramide sulfotransferase: 103384136, gal3st1b (103390132), gal3st1a (103397303).
(3) New starting compound: 1-Alkyl-2-acylglycerol <=> Galactosyl-1-alkyl-2-acylglycerol. 1-Alkyl-2-acylglycerol + UDP-alpha-D-galactose <=> Galactosyl-1-alkyl-2-acylglycerol + UDP (R10804, EC 2.4.1.47). Catalysed by ceramide galactosyltransferase: ugt8.
(4) Galactosyl-1-alkyl-2-acylglycerol <=> Seminolipid. 3'-Phosphoadenylyl sulfate + Galactosyl-1-alkyl-2-acylglycerol <=> Adenosine 3',5'-bisphosphate + Seminolipid (R10805, EC 2.8.2.11). Catalysed by galactosylceramide sulfotransferase: 103384136, gal3st1b, gal3st1a.

[Dermatan sulfate degradation (module M00076, complete in this genome)]
(1) Dermatan sulfate <=> (GalNAc)2 (GlcA)1 (LIdoA)1 (S)3. Reaction R07820. No gene is listed for this step.
(2) (GalNAc)2 (GlcA)1 (LIdoA)1 (S)3 <=> (GalNAc)2 (GlcA)1 (LIdoA)1 (S)2. G13041 + H2O <=> G13042 + Sulfate (R07821, EC 3.1.6.13). Catalysed by iduronate 2-sulfatase: ids.
(3) (GalNAc)2 (GlcA)1 (LIdoA)1 (S)2 <=> (GalNAc)2 (GlcA)1 (S)2. G13042 + H2O <=> G12336 + L-Iduronic acid (R07822, EC 3.2.1.76). Catalysed by L-iduronidase: idua.
(4) (GalNAc)2 (GlcA)1 (S)2 <=> (GalNAc)2 (GlcA)1 (S)1. G12336 + H2O <=> G13043 + Sulfate (R07823, EC 3.1.6.12). Catalysed by arylsulfatase B: 103390009.
(5) (GalNAc)2 (GlcA)1 (S)1 <=> DWA-2. G13043 + H2O <=> DWA-2 + N-Acetylgalactosamine (R07824, EC 3.2.1.35). Catalysed by hyaluronoglucosaminidase: 103379869, 103379870, hyal4 (103379871), hyal6 (103379872), 103382834, 103385031, hyal1 (103385649), hyal2a (103385650), hyal2b (103385817).

[Fatty acid biosynthesis, initiation (module M00082, complete in this genome)]
(1) Acetyl-CoA <=> Malonyl-CoA. ATP + Acetyl-CoA + HCO3- <=> ADP + Orthophosphate + Malonyl-CoA (R00742, EC 6.4.1.2). Catalysed by acetyl-CoA carboxylase / biotin carboxylase 2: 103397308; acetyl-CoA carboxylase / biotin carboxylase 1: 103394780.
(2) Malonyl-CoA <=> Malonyl-[acyl-carrier protein]. Malonyl-CoA + Acyl-carrier protein <=> CoA + Malonyl-[acyl-carrier protein] (R01626, EC 2.3.1.39, 2.3.1.85). Catalysed by [acyl-carrier-protein] S-malonyltransferase: mcat (103382692); fatty acid synthase, animal type: fasn.
(3) From the substrate of step 1: Acetyl-CoA <=> Acetyl-[acyl-carrier protein]. Acetyl-CoA + Acyl-carrier protein <=> CoA + Acetyl-[acyl-carrier protein] (R01624, EC 2.3.1.85). Catalysed by fatty acid synthase, animal type: fasn.
(4) Acetyl-[acyl-carrier protein] + Malonyl-[acyl-carrier protein] <=> Acetoacetyl-[acp]. Reaction R04355 (fasn, oxsm), as in step 1 of module M00083.

[Triacylglycerol biosynthesis (module M00089, complete in this genome)]
(1) sn-Glycerol 3-phosphate <=> 1-Acyl-sn-glycerol 3-phosphate. sn-Glycerol 3-phosphate + Acyl-CoA <=> 1-Acyl-sn-glycerol 3-phosphate + CoA (R00851, EC 2.3.1.15). Catalysed by glycerol-3-phosphate O-acyltransferase 1/2: gpam (103381474), gpat2 (103397792); glycerol-3-phosphate O-acyltransferase 3/4: gpat3 (103390391), gpat4 (103397340), agpat9l (103397744).
(2) 1-Acyl-sn-glycerol 3-phosphate <=> Phosphatidate. Phosphatidate + CoA <=> 1-Acyl-sn-glycerol 3-phosphate + Acyl-CoA (R02241, EC 2.3.1.51). Catalysed by lysophosphatidate acyltransferase: agpat2 (103390057); lysocardiolipin and lysophospholipid acyltransferase: lclat1 (103378851); lysophospholipid acyltransferase 1/2: mboat2 (103377665), mboat1 (103388307); lysophosphatidic acid acyltransferase / lysophosphatidylinositol acyltransferase: agpat4 (103387277), agpat3 (103392330); lysophosphatidiate acyltransferase: agpat5 (103387411).
(3) Phosphatidate <=> 1,2-Diacyl-sn-glycerol. Phosphatidate + H2O <=> 1,2-Diacyl-sn-glycerol + Orthophosphate (R02239, EC 3.1.3.4). Catalysed by phospholipid phosphatase: plpp3 (103376653), plpp2 (103379974), plpp1 (103390415), ppap2d (103392730), 103396194, 103397653, plpp2b (103398175); phosphatidate phosphatase LPIN: lpin2 (103377454), lpin1a (103379012), lpin1b (103381067), 103386123, lpin2 (103396437).
(4) 1,2-Diacyl-sn-glycerol <=> Triacylglycerol. Triacylglycerol + CoA <=> 1,2-Diacyl-sn-glycerol + Acyl-CoA (R02251, EC 2.3.1.20). Catalysed by diacylglycerol O-acyltransferase 1: 103388561, dgat1a (103394287); diacylglycerol O-acyltransferase 2: dgat2 (103394818), mogat3b (103395417).

[UDP-GlcNAc biosynthesis, eukaryotes, Fru-6P => UDP-GlcNAc (module M00892, complete in this genome)]
(1) D-Fructose 6-phosphate <=> D-Glucosamine 6-phosphate. L-Glutamine + D-Fructose 6-phosphate <=> L-Glutamate + D-Glucosamine 6-phosphate (R00768, EC 2.6.1.16). Catalysed by glutamine---fructose-6-phosphate transaminase (isomerizing): gfpt2 (103391027), 103397188, gfpt1 (103398242).
(2) D-Glucosamine 6-phosphate <=> N-Acetyl-D-glucosamine 6-phosphate. Acetyl-CoA + D-Glucosamine 6-phosphate <=> CoA + N-Acetyl-D-glucosamine 6-phosphate (R02058, EC 2.3.1.4). Catalysed by glucosamine-phosphate N-acetyltransferase: gnpnat1 (103379357).
(3) N-Acetyl-D-glucosamine 6-phosphate <=> N-Acetyl-alpha-D-glucosamine 1-phosphate (R08193, EC 5.4.2.3). Catalysed by phosphoacetylglucosamine mutase: pgm3 (103380783).
(4) N-Acetyl-alpha-D-glucosamine 1-phosphate <=> UDP-N-acetyl-alpha-D-glucosamine. UTP + N-Acetyl-alpha-D-glucosamine 1-phosphate <=> Diphosphate + UDP-N-acetyl-alpha-D-glucosamine (R00416, EC 2.7.7.23). Catalysed by UDP-N-acetylglucosamine/UDP-N-acetylgalactosamine diphosphorylase: uap1 (103376749), uap1l1 (103389172).

[Proline metabolism (module M00972, complete in this genome)]
(1) L-Ornithine <=> L-Glutamate 5-semialdehyde. L-Ornithine + 2-Oxoglutarate <=> L-Glutamate 5-semialdehyde + L-Glutamate (R00667, EC 2.6.1.13). Catalysed by ornithine--oxo-acid transaminase: oat (103381964).
(2) L-Glutamate 5-semialdehyde <=> (S)-1-Pyrroline-5-carboxylate. L-Glutamate 5-semialdehyde <=> (S)-1-Pyrroline-5-carboxylate + H2O (R03314). Non-enzymatic.
(3) (S)-1-Pyrroline-5-carboxylate <=> L-Proline. L-Proline + NAD+ <=> (S)-1-Pyrroline-5-carboxylate + NADH + H+ (R01248, EC 1.5.1.2). Catalysed by pyrroline-5-carboxylate reductase: pycr1b (103384353), 103392838, pycr3 (103399876). Alternatively: L-Proline + NADP+ <=> (S)-1-Pyrroline-5-carboxylate + NADPH + H+ (R01251, EC 1.5.1.2). Catalysed by pyrroline-5-carboxylate reductase: pycr1b, 103392838, pycr3.
(4) L-Proline <=> (S)-1-Pyrroline-5-carboxylate. L-Proline + Quinone <=> (S)-1-Pyrroline-5-carboxylate + Hydroquinone (R01253, EC 1.5.5.2). Catalysed by proline dehydrogenase: prodha (103390131), 103396870, prodhb (103397838).

[GPI-anchor remodeling (module M00983, complete in this genome)]
(1) C22970 <=> C22971. C22970 + H2O <=> C22971 + Hexadecanoic acid (R13398, EC 3.-.-.-). Catalysed by GPI inositol-deacylase: pgap1 (103392338).
(2) C22971 <=> C22963. C22971 + H2O <=> C22963 + Ethanolamine phosphate (R13399, EC 3.1.-.-). Catalysed by ethanolamine phosphate phosphodiesterase: mppe1 (103396678).
(3) C22963 <=> C22964. C22963 + H2O <=> C22964 + Unsaturated fatty acid (R13394, EC 3.1.1.-). Catalysed by post-GPI attachment to proteins factor 3: pgap3 (103381606).
(4) C22964 <=> C22965. C22964 + Stearoyl-CoA <=> C22965 + CoA (R13396, EC 2.3.1.-). Catalysed by post-GPI attachment to proteins factor 2: 103378021, pgap2 (103395659).

[C19-Steroid hormone biosynthesis, pregnenolone => testosterone => dihydrotestosterone (module M00976, complete in this genome)]
(1) Pregnenolone <=> 17alpha-Hydroxypregnenolone. Reaction R03783. No gene is listed for this step.
(2) 17alpha-Hydroxypregnenolone <=> Dehydroepiandrosterone. Reaction R08517. No gene is listed for this step.
(3) Dehydroepiandrosterone <=> Androstenedione. Dehydroepiandrosterone + NAD+ <=> Androstenedione + NADH + H+ (R01837, EC 1.1.1.145, 5.3.3.1). Catalysed by 3beta-hydroxy-Delta5-steroid dehydrogenase / steroid Delta-isomerase: hsd3b1.
(4) Androstenedione <=> Testosterone. Testosterone + NAD+ <=> Androstenedione + NADH + H+ (R01836, EC 1.1.1.239). Catalysed by 17beta-estradiol 17-dehydrogenase / 3alpha(17beta)-hydroxysteroid dehydrogenase (NAD+): hsd17b2 (103379612); 17beta-estradiol 17-dehydrogenase / 3alpha(17beta)-hydroxysteroid dehydrogenase (NAD+) / 3-oxoacyl-[acyl-carrier protein] reductase alpha subunit: hsd17b8 (103393879). Alternatively: Testosterone + NADP+ <=> Androstenedione + NADPH + H+ (R01838, EC 1.1.1.64). Catalysed by testosterone 17beta-dehydrogenase (NADP+): hsd17b3 (103398902).
(5) Testosterone <=> Dihydrotestosterone. Dihydrotestosterone + NADP+ <=> Testosterone + NADPH + H+ (R02497, EC 1.3.1.22). Catalysed by 3-oxo-5-alpha-steroid 4-dehydrogenase 1: srd5a1 (103394093); 3-oxo-5-alpha-steroid 4-dehydrogenase 2: srd5a2a (103383286); 3-oxo-5-alpha-steroid 4-dehydrogenase 3 / polyprenol reductase: srd5a3 (103376703).

[Serine biosynthesis, glycerate-3P => serine (module M00020, complete in this genome)]
(1) 3-Phospho-D-glycerate <=> 3-Phosphonooxypyruvate. 3-Phospho-D-glycerate + NAD+ <=> 3-Phosphonooxypyruvate + NADH + H+ (R01513, EC 1.1.1.95). Catalysed by D-3-phosphoglycerate dehydrogenase / 2-oxoglutarate reductase: phgdh (103392110).
(2) 3-Phosphonooxypyruvate <=> O-Phospho-L-serine. O-Phospho-L-serine + 2-Oxoglutarate <=> 3-Phosphonooxypyruvate + L-Glutamate (R04173, EC 2.6.1.52). Catalysed by phosphoserine aminotransferase: psat1 (103397909).
(3) O-Phospho-L-serine <=> L-Serine. O-Phospho-L-serine + H2O <=> L-Serine + Orthophosphate (R00582, EC 3.1.3.3). Catalysed by phosphoserine phosphatase: psph (103378131).
